One subsystem of Model Exported from COBRA Toolbox (emilpaulitz/PCM), a genome-scale metabolic model of Arabidopsis thaliana: 6 reactions and 15 genes.

- alpha-Ketoglutarate, 2-Oxoglutarate + L-Leucine ⇌ Glutamate + 4-Methyl-2-oxopentanoate in the chloroplast. L-Leucine:2-oxoglutarate aminotransferase (EC 2.6.1.42), encoded by LOC122046256.
- H2O, water + [FA0705] CoA 2:0 [Acetyl coenzyme A] + 3-Methyl-2-oxobutanoate → Coenzyme A + H+, proton + alpha-Isopropylmalate in the chloroplast. acetyl-CoA:3-methyl-2-oxobutanoate C-acetyltransferase (thioester-hydrolysing, carboxymethyl-forming); (EC 2.3.3.13), encoded by LOC122001584 or LOC122005886 or LOC122037408.
- 2 H+, proton + alpha-Isopropylmalate ⇌ H2O, water + 2-Isopropylmaleate in the chloroplast. 2-Isopropylmalate hydro-lyase (EC 4.2.1.33), encoded by AT2G43090 and (lcl_NC_055994.1_prot_XP_042388189.1_610 or lcl_NC_055995.1_prot_XP_042392943.1_740).
- 2 H+, proton + (2R,3S)-3-Isopropylmalate ⇌ H2O, water + 2-Isopropylmaleate in the chloroplast. 3-Isopropylmalate hydro-lyase (EC 4.2.1.33), encoded by AT2G43090 and (lcl_NC_055994.1_prot_XP_042388189.1_610 or lcl_NC_055995.1_prot_XP_042392943.1_740).
- Nicotinamide adenine dinucleotide + H+, proton + (2R,3S)-3-Isopropylmalate → Nicotinamide adenine dinucleotide - reduced + (2S)-2-Isopropyl-3-oxosuccinate in the chloroplast. (2R,3S)-3-isopropylmalate:NAD+ oxidoreductase (EC 1.1.1.85), encoded by LOC121967870 or LOC121969309 or LOC122053117 or lcl_NC_055990.1_prot_XP_042470934.1_3854 or lcl_NC_055991.1_prot_XP_042374295.1_4084 or lcl_NC_055992.1_prot_XP_042375265.1_312 or lcl_NC_055993.1_prot_XP_042381417.1_258 or lcl_NC_055993.1_prot_XP_042381418.1_257.
- (2S)-2-Isopropyl-3-oxosuccinate → CO2, carbon dioxide + H+, proton + 4-Methyl-2-oxopentanoate in the chloroplast. 2-Oxo-4-methyl-3-carboxypentanoate decarboxylation (EC 1.1.1.85), encoded by LOC121967870 or LOC121969309 or LOC122053117 or lcl_NC_055990.1_prot_XP_042470934.1_3854 or lcl_NC_055991.1_prot_XP_042374295.1_4084 or lcl_NC_055992.1_prot_XP_042375265.1_312 or lcl_NC_055993.1_prot_XP_042381417.1_258 or lcl_NC_055993.1_prot_XP_042381418.1_257.

Subsystem: MetaCyc:L-leucine biosynthesis